Gut microbiome atlas model msp_0529: One carbon pool by folate
Organism: [Eubacterium] sp. CAG:581 (metagenomic species pangenome msp_0529)
14 reactions.
The model file names no subsystems; reactions are grouped by the subsystem or pathway that their identifiers have in BiGG, VMH, KEGG or MetaCyc, so a group may be only a fragment of its pathway.

1. 5,6,7,8-Tetrahydrofolate:NAD+ oxidoreductase, EC 1.5.1.3
   NADH + H+ + Dihydrofolate -> NAD + Tetrahydrofolate  (cytosol)

2. Formate:tetrahydrofolate ligase (ADP-forming), EC 3.5.4.9, 6.3.4.3
   ATP + Formate + Tetrahydrofolate -> ADP + Phosphate + 10-Formyltetrahydrofolate  (cytosol)

3. 5,10-Methenyltetrahydrofolate 5-hydrolase(decyclizing), EC 3.5.4.9, 6.3.4.3
   H2O + 5-10-Methenyltetrahydrofolate <-> H+ + 10-Formyltetrahydrofolate  (cytosol)

4. 10-Formyltetrahydrofolate:L-methionyl-tRNA N-formyltransferase, EC 2.1.2.9
   10-Formyltetrahydrofolate + L-Methionyl-tRNA -> H+ + Tetrahydrofolate + N-Formylmethionyl-tRNA  (cytosol)

5. dihydrofolate reductase, EC 1.5.1.3
   2 NADP + Tetrahydrofolate -> 2 NADPH + 2 H+ + Folate  (cytosol)

6. 5,6,7,8-Tetrahydrofolate:NAD+ oxidoreductase, EC 1.5.1.3
   2 NAD + Tetrahydrofolate <-> 2 NADH + 2 H+ + Folate  (cytosol)

7. 5,6,7,8-Tetrahydrofolate:NADP+ oxidoreductase, EC 1.5.1.3
   NADPH + H+ + Dihydrofolate -> NADP + Tetrahydrofolate  (cytosol)

8. 5,10-methylenetetrahydrofolate:NADP+ oxidoreductase, EC 1.5.1.5
   NADP + 5-10-Methylenetetrahydrofolate <-> NADPH + 5-10-Methenyltetrahydrofolate  (cytosol)

9. rxn03005, EC 2.1.2.2
   H2O + 5-10-Methenyltetrahydrofolate + GAR -> 2 H+ + Tetrahydrofolate + N-Formyl-GAR  (cytosol)

10. 5-methyltetrahydrofolate:NADP+ oxidoreductase, EC 1.5.1.20, 1.7.99.5
   NADPH + H+ + 5-10-Methylenetetrahydrofolate -> NADP + 5-Methyltetrahydrofolate  (cytosol)

11. Dihydrofolate:NAD+ oxidoreductase, EC 1.5.1.3
   NAD + Dihydrofolate -> NADH + H+ + Folate  (cytosol)

12. Dihydrofolate:NADP+ oxidoreductase, EC 1.5.1.3
   NADP + Dihydrofolate -> NADPH + H+ + Folate  (cytosol)

13. 5-Formyltetrahydrofolate cyclo-ligase (ADP-forming), EC 6.3.3.2
   ATP + 5-Formyltetrahydrofolate -> ADP + Phosphate + 5-10-Methenyltetrahydrofolate  (cytosol)

14. 5-methyltetrahydrofolate:NAD+ oxidoreductase, EC 1.5.1.20
   NADH + H+ + 5-10-Methylenetetrahydrofolate -> NAD + 5-Methyltetrahydrofolate  (cytosol)